KBase model GCF_000195315.1: Porphyrin and chlorophyll metabolism
Organism: Coriobacterium glomerans PW2
17 reactions and 3 genes.
The model file names no subsystems; reactions are grouped by the subsystem or pathway that their identifiers have in BiGG, VMH, KEGG or MetaCyc, so a group may be only a fragment of its pathway.

reaction | equation | compartment | EC | gene rule | PMID
rxn06937_c0: L-Glutamate:tRNA(Glu) ligase (AMP-forming) | ATP + L-Glutamate + tRNA-Glu → PPi + AMP + H+ + L-Glutamyl-tRNA-Glu | cytosol | 6.1.1.17, 6.1.1.24 | CORGL_RS05520 | -
rxn01629_c0: (S)-4-Amino-5-oxopentanoate 4,5-aminomutase | 5-Aminolevulinate ⇌ L-Glutamate1-semialdehyde | cytosol | 5.4.3.8 | CORGL_RS04045 | -
rxn00224_c0: protoheme ferro-lyase (protoporphyrin-forming) | Protoporphyrin + Fe2+ → Heme + 2 H+ | cytosol | 4.99.1.1 | - | -
rxn05029_c0: ATP:cobinamide Cobeta-adenosyltransferase | ATP + H+ + Cobinamide → Triphosphate + Adenosyl cobinamide | cytosol | 2.5.1.17 | - | -
rxn03536_c0: Adenosyl cobinamide kinase | ATP + Adenosyl cobinamide → ADP + H+ + Adenosyl cobinamide phosphate | cytosol | 2.7.1.156 | - | -
rxn03537_c0: Adenosyl cobinamide phosphate guanyltransferase | GTP + Adenosyl cobinamide phosphate → PPi + H+ + Adenosylcobinamide-GDP | cytosol | 2.7.7.62 | - | -
rxn03538_c0: Adenosylcobalamin 5'-phosphate synthase | alpha-Ribazole + Adenosylcobinamide-GDP → H+ + GMP + Calomide | cytosol | 2.7.8.26 | - | -
rxn02897_c0: Nicotinate-nucleotide:dimethylbenzimidazole phospho-D-ribosyltransferase | Nicotinate ribonucleotide + Dimethylbenzimidazole → H+ + Niacin + alpha-Ribazole 5'-phosphate | cytosol | 2.4.2.21 | - | -
rxn03150_c0: alpha-ribazole 5-phosphate phosphatase | H2O + alpha-Ribazole 5'-phosphate → Phosphate + alpha-Ribazole | cytosol | 3.1.3.73 | - | -
rxn00029_c0: 5-aminolevulinate hydro-lyase (adding 5-aminolevulinate and cyclizing; porphobilinogen-forming) | 2 5-Aminolevulinate → 2 H2O + H+ + Porphobilinogen | cytosol | 4.2.1.24 | - | -
rxn00060_c0: porphobilinogen:(4-[2-carboxyethyl]-3-[carboxymethyl]pyrrol-2-yl)methyltransferase (hydrolysing) | H2O + 4 Porphobilinogen → 4 NH3 + Hydroxymethylbilane | cytosol | 2.5.1.61, 4.3.1.8 | - | -
rxn02264_c0: Hydroxymethylbilane hydro-lyase(cyclizing) | Hydroxymethylbilane → H2O + UroporphyrinogenIII | cytosol | 4.2.1.75 | - | -
rxn02287_c0: S-Adenosyl-L-methionine:uroporphyrin-III C-methyltransferase | 2 S-Adenosyl-L-methionine + UroporphyrinogenIII → 2 S-Adenosyl-homocysteine + H+ + Precorrin 2 | cytosol | 2.1.1.107 | - | -
rxn02774_c0: S-Adenosyl-L-methionine:uroporphyrin-III C-methyltransferase | NAD + Precorrin 2 → NADH + 2 H+ + Sirohydrochlorin | cytosol | 1.3.1.76 | - | -
rxn02056_c0: S-Adenosyl-L-methionine:uroporphyrin-III C-methyltransferase | Sirohydrochlorin + Fe2+ → 2 H+ + Siroheme | cytosol | 4.99.1.4 | - | -
rxn02288_c0: Uroporphyrinogen-III carboxy-lyase | 4 H+ + UroporphyrinogenIII → 4 CO2 + CoproporphyrinogenIII | cytosol | 4.1.1.37 | - | -
rxn02303_c0: Coproporphyrinogen:oxygen oxidoreductase(decarboxylating) | O2 + 2 H+ + CoproporphyrinogenIII ⇌ 2 H2O + 2 CO2 + ProtoporphyrinogenIX | cytosol | 1.3.3.3 | CORGL_RS04225 | -

Genes: CORGL_RS05520, CORGL_RS04045, CORGL_RS04225